One subsystem of SRR9222274.asm1 (Gibbons-Lab/2021_microbiome_course_data), a genome-scale metabolic model of an organism or community that the file does not name: 3 reactions and 3 genes.
The model file names no subsystems; reactions are grouped by the subsystem or pathway that their identifiers have in BiGG, VMH, KEGG or MetaCyc, so a group may be only a fragment of its pathway.

1. Acid phosphatase (FMN), EC 3.1.3.102, 3.1.3.2
   FMN C17H19N4O9P + H2O => Phosphate + Riboflavin C17H20N4O6  (cytosol)
   Genes: k141_168_6

2. GTP cyclohydrolase II
   GTP + 3 H2O => 2 5 Diamino 6 hydroxy 4 5 phosphoribosylamino pyrimidine + Formate + 2 H+ + Diphosphate  (cytosol)
   Genes: k141_168_9

3. Diaminohydroxyphosphoribosylaminopyrimidine deaminase
   2 5 Diamino 6 hydroxy 4 5 phosphoribosylamino pyrimidine + H2O + H+ => 5-Amino-6-(5'-phosphoribosylamino)uracil + Ammonium  (cytosol)
   Genes: k141_168_11

Genes: k141_168_6, k141_168_11, k141_168_9

Subsystem: Riboflavin metabolism